867076.0 (lanl/friendlyNets): Benzoate degradation
Organism: Paenibacillus sp. IHB B 3084
4 reactions and 5 genes.
The model file names no subsystems; reactions are grouped by the subsystem or pathway that their identifiers have in BiGG, VMH, KEGG or MetaCyc, so a group may be only a fragment of its pathway.

- NADP + (S)-3-Hydroxybutyryl-CoA <-> NADPH + Acetoacetyl-CoA + H+ in the cytosol. (S)-3-Hydroxybutanoyl-CoA:NADP+ oxidoreductase (EC 1.1.1.157), encoded by WP_134913938.1.
- 4-Carboxymuconolactone + H+ -> 3-oxoadipate-enol-lactone + CO2 in the cytosol. 4-Carboxymuconolactone carboxy-lyase (EC 4.1.1.44), encoded by WP_134910384.1 or WP_134914168.1.
- H2O + 3-oxoadipate-enol-lactone -> H+ + 3-Oxoadipate in the cytosol. 4-Carboxymethylbut-3-en-4-olide enol-lactonohydrolase (EC 3.1.1.24), encoded by WP_134912713.1.
- 3-Oxoadipate + 5 H+ + Succinyl-CoA <-> 3-Oxoadipyl-CoA + Succinate in the cytosol. Succinyl-CoA:3-oxoadipate CoA-transferase (EC 2.8.3.6), encoded by WP_134910780.1.